Nicotinate and nicotinamide metabolism in Pseudomonas putida S16
Subsystem of Path2Models BMID000000140458, a genome-scale metabolic model of Pseudomonas putida S16. It holds 25 reactions and 43 genes.
The model assigns no subsystems; reactions are grouped by the KEGG pathway of their KEGG reaction, so a group may be only a fragment of its pathway. Arrows are two-way because the pipeline did not curate directions.

reaction | equation | compartment | EC | gene rule | PMID
Maleate cis-trans-isomerase | fumarate(2-) ⇌ maleate(2-) | intracellular | 5.2.1.1 | PPS_4060 or MetaCyc_GH0R_4012_MONOMER | -
maleamate amidohydrolase | H2O + maleamate ⇌ maleate(2-) + NH4(+) | intracellular | 3.5.1.107 | MetaCyc_GH0R_4009_MONOMER | -
deamido-NAD+:ammonia ligase (AMP-forming) | H(+) + diphosphate(3-) + AMP + NAD(+) ⇌ NH4(+) + ATP + deamido-NAD(2-) | intracellular | 6.3.1.5, 6.3.5.1 | PPS_4713 or MetaCyc_GH0R_4655_MONOMER | -
Deamino-NAD+ nucleotidohydrolase | H2O + deamido-NAD(2-) ⇌ 2 H(+) + AMP + nicotinate beta-D-ribonucleotide | intracellular | 3.6.1.22, 3.6.1.9 | PPS_3433 | -
Nicotinate-nucleotide:pyrophosphate phosphoribosyltransferase (carboxylating) | 2 H(+) + 5-phosphoribosyl diphosphate + quinolinate(2-) ⇌ diphosphate(3-) + CO(2) + nicotinate beta-D-ribonucleotide | intracellular | 2.4.2.19 | PPS_0840 or MetaCyc_GH0R_830_MONOMER | -
Nicotinate D-ribonucleotide phosphohydrolase | nicotinate beta-D-ribonucleotide + H2O ⇌ beta-D-ribosylnicotinate + phosphate | intracellular | 3.1.3.5 | PPS_1214 or PPS_2061 | -
ATP:nicotinamide-nucleotide adenylyltransferase | H(+) + nicotinate beta-D-ribonucleotide + ATP ⇌ diphosphate(3-) + deamido-NAD(2-) | intracellular | 2.7.7.1, 2.7.7.18 | PPS_4652 or MetaCyc_GH0R_4594_MONOMER | -
Deamido-NAD+:L-glutamine amido-ligase (AMP-forming) | H2O + ATP + deamido-NAD(2-) + L-glutamine zwitterion ⇌ H(+) + diphosphate(3-) + AMP + NAD(+) + L-glutamate | intracellular | 6.3.1.5, 6.3.5.1 | PPS_4713 or MetaCyc_GH0R_4655_MONOMER | -
NAD+ phosphohydrolase | H2O + NAD(+) ⇌ 2 H(+) + AMP + beta-nicotinamide D-ribonucleotide | intracellular | 3.6.1.22, 3.6.1.9, 6.5.1.2 | PPS_3433 or MetaCyc_GH0R_3391_MONOMER | -
ATP:nicotinamide-nucleotide adenylyltransferase | H(+) + ATP + beta-nicotinamide D-ribonucleotide ⇌ diphosphate(3-) + NAD(+) | intracellular | 2.7.7.1, 2.7.7.18 | PPS_4652 | -
ATP:NAD+ 2'-phosphotransferase | H(+) + NADP(+) + ADP ⇌ ATP + NAD(+) | intracellular | 2.7.1.23 | PPS_1599 or PPS_0121 or PPS_0122 or PPS_0123 or PPS_1718 or MetaCyc_GH0R_549_MONOMER or MetaCyc_GH0R_1585_MONOMER | -
NADPH:NAD+ oxidoreductase | NADPH + NAD(+) ⇌ NADH(2-) + NADP(+) | intracellular | 1.6.1.1, 1.6.1.2 | PPS_1718 or PPS_0121 or PPS_0122 or PPS_0123 or PPS_1599 or MetaCyc_GH0R_121_MONOMER or MetaCyc_GH0R_123_MONOMER or MetaCyc_GH0R_1700_MONOMER | -
6-hydroxy-3-succinoylpyridine hydrolase | 2 H(+) + 2 NADH(2-) + dioxygen + 4-(6-hydroxypyridin-3-yl)-4-oxobutanoate ⇌ 4-oxobutanoate + H2O + 2 NAD(+) + pyridine-2,5-diol | intracellular | 1.14.13.163, 3.7.1.- | PPS_0380 or MetaCyc_GH0R_376_MONOMER | -
2,5-dihydroxypyridine:oxygen 5,6-oxidoreductase | H(+) + N-formylmaleamate ⇌ dioxygen + pyridine-2,5-diol | intracellular | 1.13.11.9 | MetaCyc_GH0R_4010_MONOMER | -
L-aspartate:oxygen oxidoreductase | H(+) + hydrogen peroxide + Iminoaspartate ⇌ dioxygen + L-aspartate(1-) | intracellular | 1.4.3.16 | PPS_4224 or MetaCyc_GH0R_4172_MONOMER | -
L-aspartate:NADP+ oxidoreductase (deaminating) | H(+) + H(+) + Iminoaspartate + NADPH ⇌ L-aspartate(1-) + NADP(+) | intracellular | 1.4.1.21 | PPS_4224 | -
L-aspartate:NAD+ oxidoreductase (deaminating) | H(+) + H(+) + NADH(2-) + Iminoaspartate ⇌ L-aspartate(1-) + NAD(+) | intracellular | 1.4.1.21 | PPS_4224 | -
NAD nucleosidase, mitochondrial | H2O + NAD(+) ⇌ H(+) + nicotinamide + ADP-D-ribose | intracellular | 3.2.2.5, 3.2.2.6, 3.5.1.- | - | -
Nicotinamide amidohydrolase | H2O + nicotinamide ⇌ NH4(+) + nicotinate | intracellular | 3.5.1.19 | PPS_3158 or MetaCyc_GH0R_2783_MONOMER or MetaCyc_GH0R_2943_MONOMER or MetaCyc_GH0R_3116_MONOMER or MetaCyc_GH0R_3322_MONOMER or MetaCyc_GH0R_3349_MONOMER | -
Nicotinate D-ribonucleotide:diphosphate phosphoribosyltransferase | H(+) + nicotinate + 5-phosphoribosyl diphosphate ⇌ diphosphate(3-) + nicotinate beta-D-ribonucleotide | intracellular | 2.4.2.11 | PPS_3159 or PPS_4712 or MetaCyc_GH0R_3117_MONOMER or MetaCyc_GH0R_4654_MONOMER | -
Nicotinamide-D-ribonucleotide amidohydrolase | H2O + beta-nicotinamide D-ribonucleotide ⇌ NH4(+) + nicotinate beta-D-ribonucleotide | intracellular | 3.5.1.42 | MetaCyc_GH0R_1266_MONOMER | -
Nicotinamide D-ribonucleotide phosphoribohydrolase | H2O + beta-nicotinamide D-ribonucleotide ⇌ H(+) + nicotinamide + D-ribose 5-phosphate | intracellular | 3.2.2.14 | - | -
Nicotinamide ribonucleotide phosphohydrolase | H2O + beta-nicotinamide D-ribonucleotide ⇌ beta-nicotinamide D-riboside + phosphate | intracellular | 3.1.3.5 | PPS_1214 or PPS_2061 | -
glycerone phosphate:iminosuccinate alkyltransferase (cyclizing) | Iminoaspartate + glycerone phosphate ⇌ 2 H2O + quinolinate(2-) + phosphate | intracellular | 2.5.1.72 | PPS_3986 or MetaCyc_GH0R_3938_MONOMER | -
N-formylmaleamic acid amidohydrolase | H2O + N-formylmaleamate ⇌ H(+) + formate + maleamate | intracellular | 3.5.1.106 | PPS_4059 or MetaCyc_GH0R_4011_MONOMER | -